Clostridium_tyrobutyricum_UC7086_SEED_model (marcelo-nd/bacarena_DF): Purine metabolism
Organism: Clostridium tyrobutyricum UC7086
51 reactions and 48 genes.
The model file names no subsystems; reactions are grouped by the subsystem or pathway that their identifiers have in BiGG, VMH, KEGG or MetaCyc, so a group may be only a fragment of its pathway.

1. ATP phosphohydrolase (protein-secreting) (rxn00062_c0), EC 3.6.1.15, 3.6.1.3, 3.6.1.5
   H2O + ATP -> ADP + Phosphate + H+  (cytosol_0)
   Genes: fig|1212547.3.peg.1333

2. guanosine 3 5 bisdiphosphate 3 diphosphohydrolase (rxn00242_c0), EC 3.1.7.2
   H2O + Guanosine 3',5'-bis(diphosphate) -> PPi + GDP  (cytosol_0)
   Genes: fig|1212547.3.peg.2420

3. ATP:AMP phosphotransferase (rxn00097_c0), EC 2.7.4.3
   ATP + AMP + H+ <-> 2 ADP  (cytosol_0)
   Genes: fig|1212547.3.peg.2623

4. 2 Deoxyguanosine 5 triphosphate oxydized thioredoxin 2 oxidoreductase (rxn05234_c0), EC 1.17.4.2
   GTP + trdrd -> H2O + dGTP + trdox  (cytosol_0)
   Genes: fig|1212547.3.peg.1325

5. ATP dGDP phosphotransferase (rxn01353_c0), EC 2.7.4.6
   ATP + dGDP <-> ADP + dGTP  (cytosol_0)
   Genes: fig|1212547.3.peg.2962

6. 5 phosphoribosylamine diphosphate phospho alpha D ribosyltransferase glutamate amidating (rxn00790_c0), EC 2.4.2.14
   H2O + L-Glutamine + PRPP -> PPi + L-Glutamate + H+ + 5-Phosphoribosylamine  (cytosol_0)
   Genes: fig|1212547.3.peg.912 or fig|1212547.3.peg.1198

7. 5-Phospho-D-ribosylamine:glycine ligase (ADP-forming) (rxn02895_c0), EC 6.3.4.13
   ATP + Glycine + 5-Phosphoribosylamine -> ADP + Phosphate + H+ + GAR  (cytosol_0)
   Genes: fig|1212547.3.peg.916

8. 10 Formyltetrahydrofolate 5 phosphoribosylglycinamide formyltransferase (rxn03004_c0), EC 2.1.2.2
   10-Formyltetrahydrofolate + GAR <-> H+ + Tetrahydrofolate + N-Formyl-GAR  (cytosol_0)
   Genes: fig|1212547.3.peg.914 or fig|1212547.3.peg.914

9. 10 Formyltetrahydrofolate 5 phosphoribosyl 5 amino 4 imidazolecarboxamide formyltransferase (rxn03137_c0), EC 2.1.2.3
   10-Formyltetrahydrofolate + AICAR <-> Tetrahydrofolate + FAICAR  (cytosol_0)
   Genes: fig|1212547.3.peg.915 and fig|1212547.3.peg.915

10. IMP 1,2-hydrolase (decyclizing) (rxn00832_c0), EC 2.1.2.3, 3.5.4.10
   H2O + IMP <-> FAICAR  (cytosol_0)
   Genes: fig|1212547.3.peg.915 and fig|1212547.3.peg.915

11. 5 Phosphoribosylformylglycinamide L glutamine amido ligase ADP forming (rxn03084_c0), EC 6.3.5.3
   H2O + ATP + L-Glutamine + N-Formyl-GAR -> ADP + Phosphate + L-Glutamate + H+ + 5'-Phosphoribosylformylglycinamidine  (cytosol_0)
   Genes: fig|1212547.3.peg.331 and unknown gene and fig|1212547.3.peg.331

12. 2 Formamido N1 5 phosphoribosylacetamidine cyclo ligase ADP forming (rxn02937_c0), EC 6.3.3.1
   ATP + 5'-Phosphoribosylformylglycinamidine <-> ADP + Phosphate + H+ + AIR  (cytosol_0)
   Genes: fig|1212547.3.peg.913 or fig|1212547.3.peg.913

13. ATP GDP phosphotransferase (rxn00237_c0), EC 2.7.4.6
   ATP + GDP <-> ADP + GTP  (cytosol_0)
   Genes: fig|1212547.3.peg.2962

14. ATP:(d)GMP phosphotransferase (rxn01509_c0), EC 2.7.4.12, 2.7.4.8
   ATP + H+ + dGMP <-> ADP + dGDP  (cytosol_0)
   Genes: fig|1212547.3.peg.268 or fig|1212547.3.peg.268

15. guanosine phosphate alpha D ribosyltransferase (rxn01548_c0), EC 2.4.2.1, 2.4.2.15
   Phosphate + Guanosine <-> Guanine + Ribose 1-phosphate  (cytosol_0)
   Genes: fig|1212547.3.peg.1141

16. GMP diphosphate 5 phospho alpha D ribosyltransferase (rxn00915_c0), EC 2.4.2.22, 2.4.2.7, 2.4.2.8
   PRPP + Guanine -> PPi + H+ + GMP  (cytosol_0)
   Genes: fig|1212547.3.peg.2833

17. ATP GMP phosphotransferase (rxn00239_c0), EC 2.7.4.8
   ATP + H+ + GMP <-> ADP + GDP  (cytosol_0)
   Genes: fig|1212547.3.peg.268 or fig|1212547.3.peg.268

18. Deoxyguanosine:orthophosphate ribosyltransferase (rxn01446_c0), EC 2.4.2.1, 2.4.2.4
   Phosphate + Deoxyguanosine <-> Guanine + deoxyribose-1-phosphate  (cytosol_0)
   Genes: fig|1212547.3.peg.1141

19. Guanine aminohydrolase (rxn01225_c0), EC 3.5.4.3
   H2O + H+ + Guanine -> NH3 + XAN  (cytosol_0)
   Genes: (fig|1212547.3.peg.1745 or fig|1212547.3.peg.1812) or fig|1212547.3.peg.582

20. hypoxanthine NAD oxidoreductase (rxn01297_c0), EC 1.17.1.4
   H2O + NAD + HYXN <-> NADH + H+ + XAN  (cytosol_0)
   Genes: (fig|1212547.3.peg.143 or fig|1212547.3.peg.1746 or fig|1212547.3.peg.2710 or fig|1212547.3.peg.1444) or fig|1212547.3.peg.2708 or (fig|1212547.3.peg.1746 or fig|1212547.3.peg.2709 or fig|1212547.3.peg.1444 or fig|1212547.3.peg.143 or fig|1212547.3.peg.979)

21. xanthine:NAD+ oxidoreductase (rxn01522_c0), EC 1.1.1.204, 1.17.1.4
   H2O + NAD + XAN -> NADH + H+ + Urate  (cytosol_0)
   Genes: (fig|1212547.3.peg.143 or fig|1212547.3.peg.1746 or fig|1212547.3.peg.2710 or fig|1212547.3.peg.1444) and (fig|1212547.3.peg.2709 or fig|1212547.3.peg.1746 or fig|1212547.3.peg.1444 or fig|1212547.3.peg.979 or fig|1212547.3.peg.143) and fig|1212547.3.peg.2708

22. urate 3 ribonucleoside phosphate D ribosyltransferase (rxn06205_c0), EC 2.4.2.16
   Phosphate + Urate-3-ribonucleoside <-> Urate + Ribose 1-phosphate  (cytosol_0)
   Genes: fig|1212547.3.peg.1001

23. inosine phosphate alpha D ribosyltransferase (rxn01358_c0), EC 2.4.2.1, 2.4.2.15
   Phosphate + Inosine <-> HYXN + Ribose 1-phosphate  (cytosol_0)
   Genes: fig|1212547.3.peg.1141

24. IMP diphosphate phospho D ribosyltransferase (rxn00836_c0), EC 2.4.2.8
   PRPP + HYXN -> PPi + H+ + IMP  (cytosol_0)
   Genes: fig|1212547.3.peg.2833

25. IMP:L-aspartate ligase (GDP-forming) (rxn00838_c0), EC 6.3.4.4
   GTP + L-Aspartate + IMP -> Phosphate + GDP + 2 H+ + Adenylosuccinate  (cytosol_0)
   Genes: fig|1212547.3.peg.958

26. N6 1 2 dicarboxyethylAMP AMP lyase fumarate forming (rxn00800_c0), EC 4.3.2.2
   Adenylosuccinate <-> AMP + Fumarate  (cytosol_0)
   Genes: fig|1212547.3.peg.179 or fig|1212547.3.peg.179

27. 1 5 Phosphoribosyl 5 amino 4 N succinocarboxamide imidazole AMP lyase (rxn03136_c0), EC 4.3.2.2
   SAICAR <-> H+ + Fumarate + AICAR  (cytosol_0)
   Genes: fig|1212547.3.peg.179 or fig|1212547.3.peg.179

28. IMP:NAD+ oxidoreductase (rxn00834_c0), EC 1.1.1.205
   H2O + NAD + IMP <-> NADH + H+ + XMP  (cytosol_0)
   Genes: fig|1212547.3.peg.1549

29. Deoxyinosine:orthophosphate ribosyltransferase (rxn01985_c0), EC 2.4.2.1, 2.4.2.4
   Phosphate + Deoxyinosine <-> HYXN + deoxyribose-1-phosphate  (cytosol_0)
   Genes: fig|1212547.3.peg.1141

30. Deoxyadenosine:orthophosphate ribosyltransferase (rxn01859_c0), EC 2.4.2.1
   Phosphate + Deoxyadenosine <-> Adenine + deoxyribose-1-phosphate  (cytosol_0)
   Genes: fig|1212547.3.peg.1141

31. Adenine aminohydrolase (rxn00926_c0), EC 3.5.4.2
   H2O + H+ + Adenine -> NH3 + HYXN  (cytosol_0)
   Genes: fig|1212547.3.peg.2706 or fig|1212547.3.peg.1690

32. AMP diphosphate phospho D ribosyltransferase (rxn00139_c0), EC 2.4.2.7, 2.4.2.8
   PRPP + Adenine -> PPi + AMP + H+  (cytosol_0)
   Genes: fig|1212547.3.peg.2421

33. Adenosine phosphate alpha D ribosyltransferase (rxn01138_c0), EC 2.4.2.1
   Phosphate + Adenosine <-> Adenine + Ribose 1-phosphate  (cytosol_0)
   Genes: fig|1212547.3.peg.1141

34. Xanthosine:orthophosphate ribosyltransferase (rxn01649_c0), EC 2.4.2.-, 2.4.2.1
   Phosphate + Xanthosine <-> XAN + Ribose 1-phosphate  (cytosol_0)
   Genes: fig|1212547.3.peg.1141

35. XMP:pyrophosphate phosphoribosyltransferase (rxn01544_c0), EC 2.4.2.22, 2.4.2.8
   PRPP + XAN -> PPi + H+ + XMP  (cytosol_0)
   Genes: fig|1212547.3.peg.2833 or fig|1212547.3.peg.2215

36. 1 5 Phosphoribosyl 5 amino 4 carboxyimidazole L aspartate ligase ADP forming (rxn03147_c0), EC 6.3.2.6
   ATP + L-Aspartate + 5'-Phosphoribosyl-4-carboxy-5-aminoimidazole -> ADP + Phosphate + H+ + SAICAR  (cytosol_0)
   Genes: fig|1212547.3.peg.911 or fig|1212547.3.peg.913

37. ATP IDP phosphotransferase (rxn00515_c0), EC 2.7.4.6
   ATP + IDP <-> ADP + ITP  (cytosol_0)
   Genes: fig|1212547.3.peg.2962

38. ADPribose ribophosphohydrolase (rxn00775_c0), EC 3.6.1.-, 3.6.1.13, 3.6.1.21
   H2O + ADPribose -> AMP + 2 H+ + ribose-5-phosphate  (cytosol_0)
   Genes: fig|1212547.3.peg.2400 or fig|1212547.3.peg.347

39. ATP:sulfate adenylyltransferase (rxn00379_c0), EC 2.7.7.4
   ATP + Sulfate <-> PPi + APS  (cytosol_0)
   Genes: fig|1212547.3.peg.663 or fig|1212547.3.peg.664 or fig|1212547.3.peg.2296

40. ATP:adenylylsulfate 3'-phosphotransferase (rxn00361_c0), EC 2.7.1.25
   ATP + APS <-> ADP + 3-phosphoadenylylsulfate + H+  (cytosol_0)
   Genes: fig|1212547.3.peg.657 or fig|1212547.3.peg.664

41. ATP GTP 3 diphosphotransferase (rxn00303_c0), EC 2.7.6.5
   ATP + GTP <-> AMP + 2 H+ + Guanosine 5'-triphosphate,3'-diphosphate  (cytosol_0)
   Genes: fig|1212547.3.peg.2420 or fig|1212547.3.peg.2731

42. ATP diphosphate lyase cyclizing 3 5 cyclic AMP forming (rxn00065_c0), EC 4.6.1.1
   ATP -> PPi + H+ + cAMP  (cytosol_0)
   Genes: fig|1212547.3.peg.2736 or fig|1212547.3.peg.2736

43. Urea amidohydrolase (rxn00101_c0), EC 3.5.1.5
   H2O + 2 H+ + Urea -> CO2 + 2 NH3  (cytosol_0)
   Genes: (fig|1212547.3.peg.1853 and fig|1212547.3.peg.1852 and unknown genes and fig|1212547.3.peg.1850 and fig|1212547.3.peg.1849 and unknown gene)

44. ATP dAMP phosphotransferase (rxn01127_c0), EC 2.7.4.11, 2.7.4.3
   ATP + H+ + dAMP <-> ADP + dADP  (cytosol_0)
   Genes: fig|1212547.3.peg.2623

45. ATP dADP phosphotransferase (rxn00839_c0), EC 2.7.4.6
   ATP + dADP <-> ADP + dATP  (cytosol_0)
   Genes: fig|1212547.3.peg.2962

46. ATP:adenosine 5'-phosphotransferase (rxn00134_c0), EC 2.7.1.20, 2.7.1.74
   ATP + Adenosine <-> ADP + AMP + H+  (cytosol_0)
   Genes: fig|1212547.3.peg.829

47. 5-Hydroxyisourate amidohydrolase (rxn04453_c0), EC 3.5.2.17
   H2O + 5-Hydroxyisourate -> H+ + 5-Hydroxy-2-oxo-4-ureido-2,5-dihydro-1H-imidazole-5-carboxylate  (cytosol_0)
   Genes: fig|1212547.3.peg.46

48. rxn04457 (rxn04457_c0)
   5-Hydroxy-2-oxo-4-ureido-2,5-dihydro-1H-imidazole-5-carboxylate -> CO2 + (R)-Allantoin  (cytosol_0)
   Genes: unknown gene

49. Deoxyadenosine aminohydrolase (rxn01858_c0), EC 3.5.4.4
   H2O + H+ + Deoxyadenosine -> NH3 + Deoxyinosine  (cytosol_0)
   Genes: fig|1212547.3.peg.582

50. Adenosine aminohydrolase (rxn01137_c0), EC 3.5.4.4
   H2O + H+ + Adenosine -> NH3 + Inosine  (cytosol_0)
   Genes: fig|1212547.3.peg.582

51. 2 Deoxyadenosine 5 triphosphate oxydized thioredoxin 2 oxidoreductase (rxn05232_c0), EC 1.17.4.2
   ATP + trdrd -> H2O + dATP + trdox  (cytosol_0)
   Genes: fig|1212547.3.peg.1325

Genes: fig|1212547.3.peg.2833, fig|1212547.3.peg.1333, fig|1212547.3.peg.1141, fig|1212547.3.peg.179, fig|1212547.3.peg.143, fig|1212547.3.peg.1746, fig|1212547.3.peg.2710, fig|1212547.3.peg.1444, fig|1212547.3.peg.2708, fig|1212547.3.peg.2709, fig|1212547.3.peg.979, fig|1212547.3.peg.657, fig|1212547.3.peg.664, fig|1212547.3.peg.2420, fig|1212547.3.peg.2623, fig|1212547.3.peg.2706, fig|1212547.3.peg.1690, fig|1212547.3.peg.1325, fig|1212547.3.peg.2421, fig|1212547.3.peg.912, fig|1212547.3.peg.1198, fig|1212547.3.peg.2962, fig|1212547.3.peg.958, fig|1212547.3.peg.268, fig|1212547.3.peg.911, fig|1212547.3.peg.913, fig|1212547.3.peg.2215, fig|1212547.3.peg.915, fig|1212547.3.peg.2400, fig|1212547.3.peg.347, fig|1212547.3.peg.916, fig|1212547.3.peg.1001, fig|1212547.3.peg.663, fig|1212547.3.peg.2296, fig|1212547.3.peg.2731, fig|1212547.3.peg.2736, fig|1212547.3.peg.1853, fig|1212547.3.peg.1852, fig|1212547.3.peg.1850, fig|1212547.3.peg.1849, fig|1212547.3.peg.1549, fig|1212547.3.peg.331, fig|1212547.3.peg.829, fig|1212547.3.peg.46, fig|1212547.3.peg.1745, fig|1212547.3.peg.1812, fig|1212547.3.peg.582, fig|1212547.3.peg.914